One subsystem of AGORA 1.03 Lautropia mirabilis ATCC 51599, a genome-scale metabolic model of Lautropia mirabilis ATCC 51599: 20 reactions and 18 genes.

reaction | equation | compartment | EC | gene rule | PMID
L-aspartate oxidase | L-aspartate(1-) + H2O + O2 => Hydrogen peroxide + Ammonium + Oxaloacetate | cytosol | 1.4.3.16, 1.4.3.2 | g.3587.peg.2356 | -
L-aspartate oxidase | L-aspartate(1-) + Fumarate => H+ + Iminoaspartate + Succinate | cytosol | 1.5.99 | - | -
quinolinate synthase | Dihydroxyacetone phosphate + Iminoaspartate => 2 H2O + phosphate + quinolinate(2-) | cytosol | 2.5.1.72 | 887898.3.peg.455 | -
Nicotinate-Nucleotide Diphosphorylase (Carboxylating) | 2 H+ + 5-Phospho-alpha-D-ribose 1-diphosphate + quinolinate(2-) => CO2 + Nicotinate D-ribonucleotide + Diphosphate | cytosol | 2.4.2.19 | 887898.3.peg.453 | -
Nicotinate-Nucleotide Adenylyltransferase | ATP + H+ + Nicotinate D-ribonucleotide => Deamino-NAD+ + Diphosphate | cytosol | 2.7.7.1, 2.7.7.18 | 887898.3.peg.2492 | -
NAD synthase (nh3) | ATP + Deamino-NAD+ + Ammonium => AMP + H+ + NAD+ + Diphosphate | cytosol | 6.3.1.5, 6.3.5.1 | 887898.3.peg.2034 | -
NAD Synthase (Glutamine-Hydrolysing) | ATP + Deamino-NAD+ + L-glutamine + H2O => AMP + L-glutamate(1-) + H+ + NAD+ + Diphosphate | cytosol | 6.3.5.1 | g.3587.peg.1729 | -
Nicotinate-nucleotide dimethylbenzimidazole phosphoribosyltransferase | 5,6-Dimethylbenzimidazole + Nicotinate D-ribonucleotide => N1-(5-Phospho-alpha-D-ribosyl)-5,6-dimethylbenzimidazole + H+ + Nicotinate | cytosol | 2.4.2.21 | g.3587.peg.980 | -
NAPRTase | H+ + Nicotinate + 5-Phospho-alpha-D-ribose 1-diphosphate => Nicotinate D-ribonucleotide + Diphosphate | cytosol | 2.4.2.11 | g.3587.peg.1950 | -
Nicotinate D-Ribonucleotide Phosphohydrolase | H2O + Nicotinate D-ribonucleotide => Nicotinate D-ribonucleoside + phosphate | cytosol | 3.1.3.-, 3.1.3.5 | g.3587.peg.2102 | -
L-aspartate oxidase | L-aspartate(1-) + O2 => Hydrogen peroxide + H+ + Iminoaspartate | cytosol | 1.4.3.16 | g.3587.peg.2356 | -
L-aspartate oxidase | L-aspartate(1-) + FMN => Reduced FMN + H+ + Iminoaspartate | cytosol | - | 887898.3.peg.456 | -
NAD Kinase | ATP + NAD+ => ADP + H+ + NADP+ | cytosol | 2.7.1.23 | g.3587.peg.1878 | -
NAD kinase (dTTP) | dTTP + NAD+ => dTDP + H+ + NADP+ | cytosol | 2.7.1.23 | g.3587.peg.1878 | -
NAD Nucleosidase | H2O + NAD+ => ADPribose + H+ + Nicotinamide | cytosol | 3.2.2.5, 3.2.2.6, 3.5.1.- | - | -
nicotinamidase | H2O + Nicotinamide => Nicotinate + Ammonium | cytosol | 3.5.1.19 | g.3587.peg.450 | -
nicotinamide-nucleotide adenylyltransferase | ATP + H+ + NMN => NAD+ + Diphosphate | cytosol | 2.7.7.1, 2.7.7.18 | g.3587.peg.1784 or g.3587.peg.1147 | -
NMN phosphatase | ADP + H+ + NMN => ATP + N-Ribosylnicotinamide | cytosol | - | g.3587.peg.1415 | -
NAD(P) transhydrogenase (B-specific) | NAD+ + NADPH <=> NADH + NADP+ | cytosol | - | (g.3587.peg.2152 or g.3587.peg.2560) or g.3587.peg.2337 | -
NAD(P) transhydrogenase | 2 H+ [extracellular space] + NADH [cytosol] + NADP+ [cytosol] => 2 H+ [cytosol] + NAD+ [cytosol] + NADPH [cytosol] | several | 1.6.1.1 | (g.3587.peg.2560 or g.3587.peg.2152) and g.3587.peg.2337 | -

Subsystem: NAD metabolism